645464.3 (emmamglass/Bacterial_Pathogens_GENRE_Database): Terpenoid backbone biosynthesis
Organism: Campylobacter jejuni subsp. jejuni M1
12 reactions and 10 genes.
The model file names no subsystems; reactions are grouped by the subsystem or pathway that their identifiers have in BiGG, VMH, KEGG or MetaCyc, so a group may be only a fragment of its pathway.
The model names genes by KEGG entries, such as cju:C8J_1262. These are probably homologs, not this organism's own genes.

1. 1-Deoxy-D-xylulose-5-phosphate isomeroreductase, EC 1.1.1.267
   2-C-methyl-D-erythritol4-phosphate + NADP ⇌ NADPH + H+ + 1-deoxy-D-xylulose5-phosphate  (cytosol)
   Genes: cju:C8J_1262

2. 2-C-methyl-D-erythritol 2,4-cyclodiphosphate synthase, EC 4.6.1.12
   2-C-methyl-D-erythritol2-4-cyclodiphosphate + CMP → 2-phospho-4--cytidine5-diphospho-2-C-methyl-D-erythritol  (cytosol)
   Genes: cju:C8J_1508

3. Cdp-Me Kinase, EC 2.7.1.148
   ATP + 4--cytidine5-diphospho-2-C-methyl-D-erythritol ⇌ ADP + H+ + 2-phospho-4--cytidine5-diphospho-2-C-methyl-D-erythritol  (cytosol)
   Genes: cju:C8J_1045

4. CAAX protease, EC 3.4.22.-, 3.4.24.84
   S-Farnesyl protein + H2O ⇌ Peptide + Protein C-terminal S-farnesyl-L-cysteine  (cytosol)
   Genes: cju:C8J_0690

5. (E)-4-hydroxy-3-methylbut-2-en-1-yl-diphosphate:oxidized ferredoxin, EC 1.17.7.1
   2 H+ + 2-C-methyl-D-erythritol2-4-cyclodiphosphate + 2 Reducedferredoxin ⇌ H2O + 1-Hydroxy-2-methyl-2-butenyl 4-diphosphate + 2 Oxidizedferredoxin  (cytosol)
   Genes: cjm:CJM1_0669

6. (E)-4-hydroxy-3-methylbut-2-en-1-yl diphosphate reductase, EC 1.17.1.2
   1-Hydroxy-2-methyl-2-butenyl 4-diphosphate + NADH + H+ → H2O + NAD + DMAPP  (cytosol)
   Genes: thep:DYI95_005535 or cju:C8J_0831

7. (2E,6E)-farnesyl diphosphate synthetase, EC 2.5.1.1
   DMAPP + Isopentenyldiphosphate → PPi + H+ + Geranyldiphosphate  (cytosol)
   Genes: cju:C8J_1546

8. (2E,6E)-farnesyl diphosphate synthase, EC 2.5.1.10
   Isopentenyldiphosphate + Geranyldiphosphate → Farnesyldiphosphate + PPi + H+  (cytosol)
   Genes: cju:C8J_1546

9. Trans,Trans-Farnesyl-Diphosphate:Isopentenyl-Diphosphate Farnesyltranstransferase, EC 2.5.1.29
   Isopentenyldiphosphate + Farnesyldiphosphate → Geranylgeranyl diphosphate + PPi + H+  (cytosol)
   Genes: cju:C8J_1546

10. (2E,6E)-Farnesyl-Diphosphate:Isopentenyl-Diphosphate Farnesyltranstransferase (Adding 5 Isopentenyl Units), EC 2.5.1.90
   5 Isopentenyldiphosphate + Farnesyldiphosphate → 5 PPi + 5 H+ + Farnesylfarnesylgeraniol  (cytosol)
   Genes: cju:C8J_0502

11. (E)-4-hydroxy-3-methylbut-2-en-1-yl diphosphate reductase, EC 1.17.1.2
   NADPH + H+ + 1-Hydroxy-2-methyl-2-butenyl 4-diphosphate → H2O + NADP + Isopentenyldiphosphate  (cytosol)
   Genes: thep:DYI95_005535 or cju:C8J_0831

12. Di-Trans,Poly-Cis-Decaprenyl-Diphosphate:Isopentenyl-Diphosphate, EC 2.5.1.31
   trans,trans,cis-Geranylgeranyl diphosphate + 7 Isopentenyldiphosphate → 7 PPi + 7 H+ + Bactoprenyl diphosphate  (cytosol)
   Genes: cje:Cj0824